One carbon pool by folate in Carnobacterium maltaromaticum
Subsystem of Carnobacterium_maltaromaticum_S44_bc39_testmultiplegenomes (TheMEMOLab/SalmonMicrobialGenomeAtlas_SMGA), a genome-scale metabolic model of Carnobacterium maltaromaticum. It holds 9 reactions and 10 genes.
The model file names no subsystems; reactions are grouped by the subsystem or pathway that their identifiers have in BiGG, VMH, KEGG or MetaCyc, so a group may be only a fragment of its pathway.

reaction | equation | compartment | EC | gene rule | PMID
5 6 7 8 tetrahydrofolate NADP plus oxidoreductase | NADP+ + 5,6,7,8-Tetrahydrofolate ⇌ H+ + NADPH + 7,8-Dihydrofolate | cytosol | 1.5.1.3 | Carnobacterium_maltaromaticum_S44_bc39__testmultiplegenomes.RAST.CDS.1869 | -
dihydrofolate NADP plus oxidoreductase | NADP+ + 7,8-Dihydrofolate ⇌ H+ + NADPH + Folate | cytosol | 1.5.1.3 | Carnobacterium_maltaromaticum_S44_bc39__testmultiplegenomes.RAST.CDS.1869 | -
Formate tetrahydrofolate ligase ADP forming | ATP + Formate + 5,6,7,8-Tetrahydrofolate → ADP + Phosphate + 10-Formyltetrahydrofolate | cytosol | 6.3.4.3 | Carnobacterium_maltaromaticum_S44_bc39__testmultiplegenomes.RAST.CDS.1861 or Carnobacterium_maltaromaticum_S44_bc39__testmultiplegenomes.RAST.CDS.1860 | -
5 10 Methenyltetrahydrofolate 5 hydrolase decyclizing | H2O + 5,10-Methenyltetrahydrofolate ⇌ H+ + 10-Formyltetrahydrofolate | cytosol | 3.5.4.9 | Carnobacterium_maltaromaticum_S44_bc39__testmultiplegenomes.RAST.CDS.2511 | -
5 methyltetrahydrofolate NADP plus oxidoreductase | NADP+ + 5-Methyltetrahydrofolate ⇌ H+ + NADPH + 5,10-Methylenetetrahydrofolate | cytosol | 1.5.1.20 | Carnobacterium_maltaromaticum_S44_bc39__testmultiplegenomes.RAST.CDS.1294 or Carnobacterium_maltaromaticum_S44_bc39__testmultiplegenomes.RAST.CDS.1292 or Carnobacterium_maltaromaticum_S44_bc39__testmultiplegenomes.RAST.CDS.1293 | -
5 10 methylenetetrahydrofolate NADP plus oxidoreductase | NADP+ + 5,10-Methylenetetrahydrofolate ⇌ NADPH + 5,10-Methenyltetrahydrofolate | cytosol | 1.5.1.5 | Carnobacterium_maltaromaticum_S44_bc39__testmultiplegenomes.RAST.CDS.2511 | -
S Aminomethyldihydrolipoylprotein 6S tetrahydrofolate aminomethyltransferase ammonia forming | H2O + 5,10-Methenyltetrahydrofolate ⇌ H+ + 5-Formyltetrahydrofolate | cytosol | 2.1.2.10 | Carnobacterium_maltaromaticum_S44_bc39__testmultiplegenomes.RAST.CDS.957 | -
5 Formyltetrahydrofolate cyclo ligase ADP forming | ATP + 5-Formyltetrahydrofolate → ADP + Phosphate + 5,10-Methenyltetrahydrofolate | cytosol | 6.3.3.2 | Carnobacterium_maltaromaticum_S44_bc39__testmultiplegenomes.RAST.CDS.2405 | -
R04326 | 2 H+ + 5,6,7,8-Tetrahydrofolate + N2-Formyl-N1-(5-phospho-D-ribosyl)glycinamide ⇌ H2O + 5,10-Methenyltetrahydrofolate + N1-(5-Phospho-D-ribosyl)glycinamide | cytosol | 2.1.2.2 | Carnobacterium_maltaromaticum_S44_bc39__testmultiplegenomes.RAST.CDS.2946 | -